iECDH1ME8569_1439 (pascalaldo/bigg_models_data): Pentose phosphate pathway
Organism: an organism or community that the file does not name
12 reactions and 14 genes.
The model file names no subsystems; reactions are grouped by the subsystem or pathway that their identifiers have in BiGG, VMH, KEGG or MetaCyc, so a group may be only a fragment of its pathway.

reaction | equation | compartment | EC | gene rule | PMID
G6PDH2r: glucose 6-phosphate dehydrogenase | D-Glucose 6-phosphate + NADP+ <-> 6-phospho-D-glucono-1,5-lactone + H+ + NADPH | cytosol | 1.1.1.363, 1.1.1.49 | ECDH1ME8569_1798 | -
PGL: 6-phosphogluconolactonase | 6-phospho-D-glucono-1,5-lactone + H2O -> 6-Phospho-D-gluconate + H+ | cytosol | 3.1.1.31 | ECDH1ME8569_0720 | -
EDD: 6-phosphogluconate dehydratase | 6-Phospho-D-gluconate -> 2-Dehydro-3-deoxy-D-gluconate 6-phosphate + H2O | cytosol | 4.2.1.12 | ECDH1ME8569_1797 | -
EDA: 2-dehydro-3-deoxy-phosphogluconate aldolase | 2-Dehydro-3-deoxy-D-gluconate 6-phosphate -> Glyceraldehyde 3-phosphate + Pyruvate | cytosol | 4.1.2.14, 4.1.2.55 | ECDH1ME8569_1796 | -
TALA: transaldolase | Glyceraldehyde 3-phosphate + Sedoheptulose 7-phosphate <-> D-Erythrose 4-phosphate + D-Fructose 6-phosphate | cytosol | 2.2.1.2 | ECDH1ME8569_2389 or ECDH1ME8569_0008 | -
FBA3: Sedoheptulose 1,7-bisphosphate D-glyceraldehyde-3-phosphate-lyase | Sedoheptulose 1,7-bisphosphate <-> Dihydroxyacetone phosphate + D-Erythrose 4-phosphate | cytosol | 4.1.2, 4.1.2.13 | ECDH1ME8569_2826 | -
TKT2: transketolase | D-Erythrose 4-phosphate + D-Xylulose 5-phosphate <-> D-Fructose 6-phosphate + Glyceraldehyde 3-phosphate | cytosol | 2.2.1.1 | ECDH1ME8569_2390 | -
TKT1: transketolase | alpha-D-Ribose 5-phosphate + D-Xylulose 5-phosphate <-> Glyceraldehyde 3-phosphate + Sedoheptulose 7-phosphate | cytosol | 2.2.1.1 | ECDH1ME8569_2390 | -
PFK_3: phosphofructokinase (s7p) | ATP + Sedoheptulose 7-phosphate -> ADP + H+ + Sedoheptulose 1,7-bisphosphate | cytosol | 2.7.1, 2.7.1.11 | ECDH1ME8569_3785 | -
GND: phosphogluconate dehydrogenase | 6-Phospho-D-gluconate + NADP+ -> CO2 + NADPH + D-Ribulose 5-phosphate | cytosol | 1.1.1.351, 1.1.1.44 | ECDH1ME8569_1965 | -
RPE: ribulose 5-phosphate 3-epimerase | D-Ribulose 5-phosphate <-> D-Xylulose 5-phosphate | cytosol | 5.1.3.1 | ECDH1ME8569_4158 or ECDH1ME8569_3265 | -
RPI: ribose-5-phosphate isomerase | alpha-D-Ribose 5-phosphate <-> D-Ribulose 5-phosphate | cytosol | 5.3.1.6 | ECDH1ME8569_2815 or ECDH1ME8569_3949 | -

Genes: ECDH1ME8569_1796, ECDH1ME8569_1797, ECDH1ME8569_2826, ECDH1ME8569_1798, ECDH1ME8569_1965, ECDH1ME8569_3785, ECDH1ME8569_0720, ECDH1ME8569_4158, ECDH1ME8569_3265, ECDH1ME8569_2815, ECDH1ME8569_3949, ECDH1ME8569_2389, ECDH1ME8569_0008, ECDH1ME8569_2390